Secondary transporters in an organism or community that the file does not name
Subsystem of JX_bin_40_pep (JianfengLiu1/Biohydrogen_GEMs_iMeta), a genome-scale metabolic model of an organism or community that the file does not name. It holds 7 reactions and 3 genes.
The model file names no subsystems; reactions are grouped by the subsystem or pathway that their identifiers have in BiGG, VMH, KEGG or MetaCyc, so a group may be only a fragment of its pathway.

reaction | equation | compartment | EC | gene rule | PMID
ABG4t2 | 4-aminobenzoate-glutamate [extracellular space] + H+ [extracellular space] => 4-aminobenzoate-glutamate [cytosol] + H+ [cytosol] | several | - | - | -
CELBt2 | Cellobiose [extracellular space] + H+ [extracellular space] => Cellobiose [cytosol] + H+ [cytosol] | several | - | JX_bin_40_GM000600 | -
GALt2_3 | Beta D-Galactose [extracellular space] + H+ [extracellular space] => Beta D-Galactose [cytosol] + H+ [cytosol] | several | - | JX_bin_40_GM000600 | -
GLCAt2 | Alpha D-glucose [extracellular space] + H+ [extracellular space] => Alpha D-glucose [cytosol] + H+ [cytosol] | several | - | JX_bin_40_GM000600 | -
MALt3r | H+ [extracellular space] + L-Malate [cytosol] => H+ [cytosol] + L-Malate [extracellular space] | several | - | JX_bin_40_GM000519 | -
SBTt2: D sorbitol transport in via proton symport | H+ [extracellular space] + D-Sorbitol [extracellular space] => H+ [cytosol] + D-Sorbitol [cytosol] | several | - | JX_bin_40_GM000600 | -
XANt3 | Uracil [extracellular space] + Xanthine [extracellular space] => Uracil [cytosol] + Xanthine [cytosol] | several | - | JX_bin_40_GM000981 | -

Genes: JX_bin_40_GM000600, JX_bin_40_GM000519, JX_bin_40_GM000981